Path2Models BMID000000141543: Biosynthesis of siderophore group nonribosomal peptides
Organism: Pelodictyon luteolum (strain DSM 273)
1 reaction and 2 genes.
The model assigns no subsystems; reactions are grouped by the KEGG pathway of their KEGG reaction, so a group may be only a fragment of its pathway. Arrows are two-way because the pipeline did not curate directions.

reaction | equation | compartment | EC | gene rule | PMID
MNXR3070_i: chorismate hydroxymutase | chorismate(2-) <=> isochorismate(2-) | intracellular | 5.4.4.2, 5.4.99.6 | Plut_0332 or MetaCyc_GHDM_342_MONOMER | -

Genes: Plut_0332, MetaCyc_GHDM_342_MONOMER